# Secondary Metabolites: Ubiquinol Biosynthesis (SMP0454026)

Organism: Escherichia coli DH1
Category: Metabolite Pathway / Metabolic
Propagated by homology from SMP0000997

## Description
The biosynthesis of ubiquinol starts the interaction of 4-hydroxybenzoic acid interacting with an octaprenyl diphosphate. The former compound comes from the chorismate interacting with a chorismate lyase resulting in the release of a pyruvic acid and a 4-hydroxybenzoic acid. On the other hand, the latter compound, octaprenyl diphosphate is the result of a farnesyl pyrophosphate interacting with an isopentenyl pyrophosphate through an octaprenyl diphosphate synthase resulting in the release of a pyrophosphate and an octaprenyl diphosphate. The 4-hydroxybenzoic acid interacts with octaprenyl diphosphate through a 4-hydroxybenzoate octaprenyltransferase resulting in the release of a pyrophosphate and a 3-octaprenyl-4-hydroxybenzoate. The latter compound then interacts with a hydrogen ion through a 3-octaprenyl-4-hydroxybenzoate carboxy-lyase resulting in the release of a carbon dioxide and a 2-octaprenylphenol. The latter compound interacts with an oxygen molecule and a hydrogen ion through a NADPH driven 2-octaprenylphenol hydroxylase resulting in a NADP, a water molecule and a 2-octaprenyl-6-hydroxyphenol. The 2-octaprenyl-6-hydroxyphenol interacts with an S-adenosylmethionine through a bifunctional 3-demethylubiquinone-8 3-O-methyltransferase and 2-octaprenyl-6-hydroxyphenol methylase resulting in the release of a hydrogen ion, an s-adenosylhomocysteine and a 2-methoxy-6-(all-trans-octaprenyl)phenol. The latter compound then interacts with an oxygen molecule and a hydrogen ion through a NADPH driven 2-octaprenyl-6-methoxyphenol hydroxylase resulting in a NADP, a water molecule and a 2-methoxy-6-all trans-octaprenyl-2-methoxy-1,4-benzoquinol. The latter compound interacts with a S-adenosylmethionine through a bifunctional 2-octaprenyl-6-methoxy-1,4-benzoquinone methylase and S-adenosylmethionine:2-DMK methyltransferase resulting in a s-adenosylhomocysteine, a hydrogen ion and a 6-methoxy-3-methyl-2-all-trans-octaprenyl-1,4-benzoquinol. The 6-methoxy-3-methyl-2-all-trans-octaprenyl-1,4-benzoquinol. interacts with a reduced acceptor, an oxygen molecule through a 2-octaprenyl-3-methyl-6-methoxy-1,4-benzoquinone hydroxylase resulting in the release of a water molecule, an oxidized electron acceptor and a 3-demethylubiquinol-8. The latter compound then interacts with a S-adenosylmethionine through a bifunctional 3-demethylubiquinone-8 3-O-methyltransferase and 2-octaprenyl-6-hydroxyphenol methylase resulting in a hydrogen ion, a S-adenosylhomocysteine and a ubiquinol 8.